Cardiolipin Biosynthesis CL(15:0/19:0/24:0/a-25:0) (SMP0662593)

Organism: Rattus norvegicus
Category: Metabolite Pathway / Metabolic
Propagated by homology from SMP0222077

Description:
Cardiolipin (CL) is an important component of the inner mitochondrial membrane where it constitutes about 20% of the total lipid composition. It is essential for the optimal function of numerous enzymes that are involved in mitochondrial energy metabolism (Wikipedia). Cardiolipin biosynthesis occurs mainly in the mitochondria, but there also exists an alternative synthesis route for CDP-diacylglycerol that takes place in the endoplasmic reticulum. This second route may supplement this pathway. All membrane-localized enzymes are coloured dark green in the image. First, dihydroxyacetone phosphate (or glycerone phosphate) from glycolysis is used by the cytosolic enzyme glycerol-3-phosphate dehydrogenase [NAD(+)] to synthesize sn-glycerol 3-phosphate. Second, the mitochondrial outer membrane enzyme glycerol-3-phosphate acyltransferase esterifies an acyl-group to the sn-1 position of sn-glycerol 3-phosphate to form 1-acyl-sn-glycerol 3-phosphate (lysophosphatidic acid or LPA). Third, the enzyme 1-acyl-sn-glycerol-3-phosphate acyltransferase converts LPA into phosphatidic acid (PA or 1,2-diacyl-sn-glycerol 3-phosphate) by esterifying an acyl-group to the sn-2 position of the glycerol backbone. PA is then transferred to the inner mitochondrial membrane to continue cardiolipin synthesis. Fourth, magnesium-dependent phosphatidate cytidylyltransferase catalyzes the conversion of PA into CDP-diacylglycerol. Fifth, CDP-diacylglycerol--glycerol-3-phosphate 3-phosphatidyltransferase synthesizes phosphatidylglycerophosphate (PGP). Sixth, phosphatidylglycerophosphatase and protein-tyrosine phosphatase dephosphorylates PGP to form phosphatidylglycerol (PG). Last, cardiolipin synthase catalyzes the synthesis of cardiolipin by transferring a phosphatidyl group from a second CDP-diacylglycerol to PG. It requires a divalent metal cation cofactor.

References:
PMID 15057822, PMID 22673903, PMID 15489334, PMID 15632090